C5-branched dibasic acid metabolism in Homo sapiens
Subsystem of ecModel_batch (SysBioChalmers/EnzymeConstrained_humanModels), a genome-scale metabolic model of Homo sapiens. It holds 24 reactions and 3 genes.

reaction | equation | compartment | EC | gene rule | PMID
(arm) | CoA + GTP + itaconate → pmet_HMR_8662 | mitochondria | - | (SUCLG1 and SUCLG2) or (SUCLA2 and SUCLG1) | -
(No1) | pmet_HMR_8662 [mitochondria] + 1.6947e-05 prot_P53597 [extracellular] + 1.6947e-05 prot_Q96I99 [extracellular] → GDP [mitochondria] + itaconyl-CoA [mitochondria] + Pi [mitochondria] | several | - | SUCLG1 and SUCLG2 | -
(arm) | ADP + itaconyl-CoA + Pi → pmet_HMR_8663 | mitochondria | - | (SUCLG1 and SUCLG2) or (SUCLA2 and SUCLG1) | -
(No1) | 1.6947e-05 prot_P53597 [extracellular] + 1.6947e-05 prot_Q96I99 [extracellular] + pmet_HMR_8663 [mitochondria] → ATP [mitochondria] + CoA [mitochondria] + itaconate [mitochondria] | several | - | SUCLG1 and SUCLG2 | -
(reversible) (arm) | ATP + CoA + itaconate → pmet_HMR_8663_REV | mitochondria | - | (SUCLG1 and SUCLG2) or (SUCLA2 and SUCLG1) | -
(reversible) (No1) | 1.6947e-05 prot_P53597 [extracellular] + 1.6947e-05 prot_Q96I99 [extracellular] + pmet_HMR_8663_REV [mitochondria] → ADP [mitochondria] + itaconyl-CoA [mitochondria] + Pi [mitochondria] | several | - | SUCLG1 and SUCLG2 | -
(reversible) (arm) | GDP + itaconyl-CoA + Pi → pmet_HMR_8662_REV | mitochondria | - | (SUCLG1 and SUCLG2) or (SUCLA2 and SUCLG1) | -
(reversible) (No1) | 1.6947e-05 prot_P53597 [extracellular] + 1.6947e-05 prot_Q96I99 [extracellular] + pmet_HMR_8662_REV [mitochondria] → CoA [mitochondria] + GTP [mitochondria] + itaconate [mitochondria] | several | - | SUCLG1 and SUCLG2 | -
(reversible) (No2) | 9.9206e-07 prot_P53597 [extracellular] + 9.9206e-07 prot_Q9P2R7 [extracellular] + pmet_HMR_8662_REV [mitochondria] → CoA [mitochondria] + GTP [mitochondria] + itaconate [mitochondria] | several | - | SUCLA2 and SUCLG1 | -
(reversible) (No2) | 4.7241e-06 prot_P53597 [extracellular] + 4.7241e-06 prot_Q9P2R7 [extracellular] + pmet_HMR_8663_REV [mitochondria] → ADP [mitochondria] + itaconyl-CoA [mitochondria] + Pi [mitochondria] | several | - | SUCLA2 and SUCLG1 | -
(No2) | 1.2626e-05 prot_P53597 [extracellular] + 1.2626e-05 prot_Q9P2R7 [extracellular] + pmet_HMR_8663 [mitochondria] → ATP [mitochondria] + CoA [mitochondria] + itaconate [mitochondria] | several | - | SUCLA2 and SUCLG1 | -
(No2) | pmet_HMR_8662 [mitochondria] + 6.8927e-06 prot_P53597 [extracellular] + 6.8927e-06 prot_Q9P2R7 [extracellular] → GDP [mitochondria] + itaconyl-CoA [mitochondria] + Pi [mitochondria] | several | - | SUCLA2 and SUCLG1 | -
(arm) | ADP + mesaconyl-CoA + Pi → pmet_HMR_8667 | mitochondria | - | (SUCLG1 and SUCLG2) or (SUCLA2 and SUCLG1) | -
(No1) | 1.6947e-05 prot_P53597 [extracellular] + 1.6947e-05 prot_Q96I99 [extracellular] + pmet_HMR_8667 [mitochondria] → ATP [mitochondria] + CoA [mitochondria] + mesaconate [mitochondria] | several | - | SUCLG1 and SUCLG2 | -
(arm) | CoA + GTP + mesaconate → pmet_HMR_8668 | mitochondria | - | (SUCLG1 and SUCLG2) or (SUCLA2 and SUCLG1) | -
(No1) | 1.6947e-05 prot_P53597 [extracellular] + 1.6947e-05 prot_Q96I99 [extracellular] + pmet_HMR_8668 [mitochondria] → GDP [mitochondria] + mesaconyl-CoA [mitochondria] + Pi [mitochondria] | several | - | SUCLG1 and SUCLG2 | -
(reversible) (arm) | GDP + mesaconyl-CoA + Pi → pmet_HMR_8668_REV | mitochondria | - | (SUCLG1 and SUCLG2) or (SUCLA2 and SUCLG1) | -
(reversible) (No1) | 1.6947e-05 prot_P53597 [extracellular] + 1.6947e-05 prot_Q96I99 [extracellular] + pmet_HMR_8668_REV [mitochondria] → CoA [mitochondria] + GTP [mitochondria] + mesaconate [mitochondria] | several | - | SUCLG1 and SUCLG2 | -
(reversible) (arm) | ATP + CoA + mesaconate → pmet_HMR_8667_REV | mitochondria | - | (SUCLG1 and SUCLG2) or (SUCLA2 and SUCLG1) | -
(reversible) (No1) | 1.6947e-05 prot_P53597 [extracellular] + 1.6947e-05 prot_Q96I99 [extracellular] + pmet_HMR_8667_REV [mitochondria] → ADP [mitochondria] + mesaconyl-CoA [mitochondria] + Pi [mitochondria] | several | - | SUCLG1 and SUCLG2 | -
(reversible) (No2) | 4.7241e-06 prot_P53597 [extracellular] + 4.7241e-06 prot_Q9P2R7 [extracellular] + pmet_HMR_8667_REV [mitochondria] → ADP [mitochondria] + mesaconyl-CoA [mitochondria] + Pi [mitochondria] | several | - | SUCLA2 and SUCLG1 | -
(reversible) (No2) | 9.9206e-07 prot_P53597 [extracellular] + 9.9206e-07 prot_Q9P2R7 [extracellular] + pmet_HMR_8668_REV [mitochondria] → CoA [mitochondria] + GTP [mitochondria] + mesaconate [mitochondria] | several | - | SUCLA2 and SUCLG1 | -
(No2) | 6.8927e-06 prot_P53597 [extracellular] + 6.8927e-06 prot_Q9P2R7 [extracellular] + pmet_HMR_8668 [mitochondria] → GDP [mitochondria] + mesaconyl-CoA [mitochondria] + Pi [mitochondria] | several | - | SUCLA2 and SUCLG1 | -
(No2) | 1.2626e-05 prot_P53597 [extracellular] + 1.2626e-05 prot_Q9P2R7 [extracellular] + pmet_HMR_8667 [mitochondria] → ATP [mitochondria] + CoA [mitochondria] + mesaconate [mitochondria] | several | - | SUCLA2 and SUCLG1 | -